De Novo Triacylglycerol Biosynthesis TG(16:1(9Z)/20:3(8Z,11Z,14Z)/18:1(9Z)) (SMP0159324, PW160993)

Organism: Bos taurus
Category: Metabolite Pathway / Metabolic
Propagated by homology from SMP0032890

Summary:
A triglyceride (TG, triacylglycerol, TAG, or triacylglyceride) is an ester derived from glycerol and three fatty acids. Triglycerides are the main constituents of body fat in humans and other animals, as well as vegetable fat. They are also present in the blood to enable the bidirectional transference of adipose fat and blood glucose from the liver, and are a major component of human skin oils. (Wikipedia) De novo biosynthesis of triglycerides is also known as the phosphatidic acid pathway, and it is mainly associated with the liver and adipose tissue. All membrane-localized enzymes are coloured dark green in the image. First, dihydroxyacetone phosphate (or glycerone phosphate) from glycolysis is used by the cytosolic enzyme glycerol-3-phosphate dehydrogenase [NAD(+)] to synthesize sn-glycerol 3-phosphate. Second, the mitochondrial outer membrane enzyme glycerol-3-phosphate acyltransferase esterifies an acyl-group to the sn-1 position of sn-glycerol 3-phosphate to form 1-acyl-sn-glycerol 3-phosphate (lysophosphatidic acid or LPA). The next three steps are localized to the endoplasmic reticulum membrane. The enzyme 1-acyl-sn-glycerol-3-phosphate acyltransferase converts LPA into phosphatidic acid (1,2-diacyl-sn-glycerol 3-phosphate) by esterifying an acyl-group to the sn-2 position of the glycerol backbone. Next, magnesium-dependent phosphatidate phosphatase catalyzes the conversion of phosphatidic acid into diacylglycerol. Last, the enzyme diacylglycerol O-acyltransferase synthesizes triacylglycerol from diacylglycerol and a fatty acyl-CoA.

Reactions among these elements:
1. Dihydroxyacetone phosphate + NADH => Glycerol 3-phosphate + NAD; catalysed by Glycerol-3-phosphate dehydrogenase [NAD(+)], cytoplasmic (GPD1)
2. Palmitoleyl-CoA + Glycerol 3-phosphate => Coenzyme A + LysoPA(16:1(9Z)/0:0); catalysed by Glycerol-3-phosphate acyltransferase (GNPAT), glycerol-3-phosphate acyltransferase
3. LysoPA(16:1(9Z)/0:0) + Dihomo-γ-Linolenoyl-CoA => Coenzyme A + PA(16:1(9Z)/20:3(8Z,11Z,14Z)); catalysed by 1-Acyl-sn-glycerol-3-phosphate acyltransferase (AGPAT1)
4. PA(16:1(9Z)/20:3(8Z,11Z,14Z)) + Water => DG(16:1(9Z)/20:3(8Z,11Z,14Z)/0:0) + Phosphate; catalysed by Phosphatidate phosphatase
5. DG(16:1(9Z)/20:3(8Z,11Z,14Z)/0:0) + Oleoyl-CoA => TG(16:1(9Z)/20:3(8Z,11Z,14Z)/18:1(9Z)) + Coenzyme A; catalysed by Diacylglycerol O-acyltransferase

Proteins:
Glycerol-3-phosphate dehydrogenase [NAD(+)], cytoplasmic (GPD1, Q5EA88)

Metabolites:
Coenzyme A; DG(16:1(9Z)/20:3(8Z,11Z,14Z)/0:0); Dihomo-γ-Linolenoyl-CoA; Dihydroxyacetone phosphate; Glycerol 3-phosphate; Hydrogen Ion; LysoPA(16:1(9Z)/0:0); NAD; NADH; Oleoyl-CoA; PA(16:1(9Z)/20:3(8Z,11Z,14Z)); Palmitoleyl-CoA; Phosphate; TG(16:1(9Z)/20:3(8Z,11Z,14Z)/18:1(9Z)); Water

References:
PMID 16305752, PMID 16276094, PMID 11860120, PMID 19393038, PMID 11827942, PMID 12077321